83558.19 (emmamglass/PATHGENN): Exchange and demand reactions
Organism: Chlamydia pneumoniae
53 reactions.

Boundary reactions, extracellular, both ways: Co2+; L-Glutamate; Ca2+; PAN; BIOT; L-Proline; K+; Thiamin; Na+; L-Tryptophan; L-Alanine; Citrulline; Cl-; L-Histidine; Mg; Deoxyadenosine; Pyridoxol; Trithionate; Cytidine; N2; Guanosine; Folate; 3-Oxalomalate; Citrate; L-Tyrosine; Phosphate; Riboflavin; D-Fructose; L-Valine; L-Phenylalanine; L-Cysteine; L-Asparagine; Fe2+; L-Threonine; Nicotinamide; Mn2+; L-Methionine; Nitrate; L-Leucine; Oxaloacetate; H+; H2O; Nitrite; Ubiquinol-8; L-Arginine; L-Aspartate; L-Glutamine; Glycine; L-Isoleucine; L-Lysine; L-Serine; D-Glucose.

Boundary reactions, cytosol, leaves the system: Biomass.